Pathway: Metabolic pathways - Heterobasidion irregulare (part 2 of 9)
KEGG pathway hir01100
Organism: Heterobasidion irregulare (Eukaryotes > Fungi > Basidiomycetes > Agaricomycetes)
Derived from the reference map by orthology, which does not show that the pathway is active here.
Only part of this genome's gene assignments is listed here.

[De novo purine biosynthesis, PRPP + glutamine => IMP (module M00048, complete in this genome)]
Step 1: 5-Phospho-alpha-D-ribose 1-diphosphate + L-Glutamine <=> 5-Phosphoribosylamine. 5-Phosphoribosylamine + Diphosphate + L-Glutamate <=> L-Glutamine + 5-Phospho-alpha-D-ribose 1-diphosphate + H2O (R01072, EC 2.4.2.14). Catalysed by amidophosphoribosyltransferase: HETIRDRAFT_42980.
Step 2: 5-Phosphoribosylamine <=> 5'-Phosphoribosylglycinamide. ATP + 5-Phosphoribosylamine + Glycine <=> ADP + Orthophosphate + 5'-Phosphoribosylglycinamide (R04144, EC 6.3.4.13). Catalysed by phosphoribosylamine--glycine ligase / phosphoribosylformylglycinamidine cyclo-ligase: HETIRDRAFT_468888.
Step 3: 5'-Phosphoribosylglycinamide <=> 5'-Phosphoribosyl-N-formylglycinamide. 10-Formyltetrahydrofolate + 5'-Phosphoribosylglycinamide <=> Tetrahydrofolate + 5'-Phosphoribosyl-N-formylglycinamide (R04325, EC 2.1.2.2). Catalysed by phosphoribosylglycinamide formyltransferase: HETIRDRAFT_330002.
Step 4: 5'-Phosphoribosyl-N-formylglycinamide <=> 2-(Formamido)-N1-(5'-phosphoribosyl)acetamidine. ATP + 5'-Phosphoribosyl-N-formylglycinamide + L-Glutamine + H2O <=> ADP + Orthophosphate + 2-(Formamido)-N1-(5'-phosphoribosyl)acetamidine + L-Glutamate (R04463, EC 6.3.5.3). Catalysed by phosphoribosylformylglycinamidine synthase: HETIRDRAFT_435270.
Step 5: 2-(Formamido)-N1-(5'-phosphoribosyl)acetamidine <=> Aminoimidazole ribotide. ATP + 2-(Formamido)-N1-(5'-phosphoribosyl)acetamidine <=> ADP + Orthophosphate + Aminoimidazole ribotide (R04208, EC 6.3.3.1). Catalysed by phosphoribosylamine--glycine ligase / phosphoribosylformylglycinamidine cyclo-ligase: HETIRDRAFT_468888.
Step 6: Aminoimidazole ribotide <=> 5-Carboxyamino-1-(5-phospho-D-ribosyl)imidazole. Reaction R07404.
Step 7: 5-Carboxyamino-1-(5-phospho-D-ribosyl)imidazole <=> 1-(5-Phospho-D-ribosyl)-5-amino-4-imidazolecarboxylate. Reaction R07405.
  Alternative to steps 6-7: Aminoimidazole ribotide <=> 1-(5-Phospho-D-ribosyl)-5-amino-4-imidazolecarboxylate. 1-(5-Phospho-D-ribosyl)-5-amino-4-imidazolecarboxylate <=> Aminoimidazole ribotide + CO2 (R04209, EC 4.1.1.21). Catalysed by phosphoribosylaminoimidazole carboxylase: HETIRDRAFT_313681.
Step 8: 1-(5-Phospho-D-ribosyl)-5-amino-4-imidazolecarboxylate <=> 1-(5'-Phosphoribosyl)-5-amino-4-(N-succinocarboxamide)-imidazole. ATP + 1-(5-Phospho-D-ribosyl)-5-amino-4-imidazolecarboxylate + L-Aspartate <=> ADP + Orthophosphate + 1-(5'-Phosphoribosyl)-5-amino-4-(N-succinocarboxamide)-imidazole (R04591, EC 6.3.2.6). Catalysed by phosphoribosylaminoimidazole-succinocarboxamide synthase: HETIRDRAFT_460037.
Step 9: 1-(5'-Phosphoribosyl)-5-amino-4-(N-succinocarboxamide)-imidazole <=> 1-(5'-Phosphoribosyl)-5-amino-4-imidazolecarboxamide. 1-(5'-Phosphoribosyl)-5-amino-4-(N-succinocarboxamide)-imidazole <=> Fumarate + 1-(5'-Phosphoribosyl)-5-amino-4-imidazolecarboxamide (R04559, EC 4.3.2.2). Catalysed by adenylosuccinate lyase: HETIRDRAFT_477432.
Step 10: 1-(5'-Phosphoribosyl)-5-amino-4-imidazolecarboxamide <=> 1-(5'-Phosphoribosyl)-5-formamido-4-imidazolecarboxamide. 10-Formyltetrahydrofolate + 1-(5'-Phosphoribosyl)-5-amino-4-imidazolecarboxamide <=> Tetrahydrofolate + 1-(5'-Phosphoribosyl)-5-formamido-4-imidazolecarboxamide (R04560, EC 2.1.2.3). Catalysed by phosphoribosylaminoimidazolecarboxamide formyltransferase / IMP cyclohydrolase: HETIRDRAFT_387448.
Step 11: 1-(5'-Phosphoribosyl)-5-formamido-4-imidazolecarboxamide <=> IMP. IMP + H2O <=> 1-(5'-Phosphoribosyl)-5-formamido-4-imidazolecarboxamide (R01127, EC 3.5.4.10). Catalysed by phosphoribosylaminoimidazolecarboxamide formyltransferase / IMP cyclohydrolase: HETIRDRAFT_387448.

[Glycolysis (Embden-Meyerhof pathway), glucose => pyruvate (module M00001, complete in this genome)]
Step 1: alpha-D-Glucose <=> alpha-D-Glucose 6-phosphate. ATP + alpha-D-Glucose <=> ADP + alpha-D-Glucose 6-phosphate (R01786, EC 2.7.1.1). Catalysed by hexokinase: HETIRDRAFT_155537, HETIRDRAFT_389219.
Step 2: alpha-D-Glucose 6-phosphate <=> D-Fructose 6-phosphate. Reaction R13199 (HETIRDRAFT_157649, HETIRDRAFT_163029, HETIRDRAFT_446210, HETIRDRAFT_453814), as in step 9 of module M00004.
Step 3: D-Fructose 6-phosphate <=> D-Fructose 1,6-bisphosphate. ATP + D-Fructose 6-phosphate <=> ADP + D-Fructose 1,6-bisphosphate (R00756, EC 2.7.1.11). Catalysed by 6-phosphofructokinase 1: HETIRDRAFT_474195.
Step 4: D-Fructose 1,6-bisphosphate <=> Glycerone phosphate + D-Glyceraldehyde 3-phosphate (R01068, EC 4.1.2.13). Catalysed by fructose-bisphosphate aldolase, class I: HETIRDRAFT_317352; fructose-bisphosphate aldolase, class II: HETIRDRAFT_410210, HETIRDRAFT_453203.
Step 5: Glycerone phosphate <=> D-Glyceraldehyde 3-phosphate. D-Glyceraldehyde 3-phosphate <=> Glycerone phosphate (R01015, EC 5.3.1.1). Catalysed by triosephosphate isomerase (TIM): HETIRDRAFT_461226.
Step 6: D-Glyceraldehyde 3-phosphate <=> 3-Phospho-D-glyceroyl phosphate. D-Glyceraldehyde 3-phosphate + Orthophosphate + NAD+ <=> 3-Phospho-D-glyceroyl phosphate + NADH + H+ (R01061, EC 1.2.1.12). Catalysed by glyceraldehyde 3-phosphate dehydrogenase (phosphorylating): gpd (HETIRDRAFT_419475).
Step 7: 3-Phospho-D-glyceroyl phosphate <=> 3-Phospho-D-glycerate. ATP + 3-Phospho-D-glycerate <=> ADP + 3-Phospho-D-glyceroyl phosphate (R01512, EC 2.7.2.3). Catalysed by phosphoglycerate kinase: HETIRDRAFT_407577.
Step 8: 3-Phospho-D-glycerate <=> 2-Phospho-D-glycerate. 2-Phospho-D-glycerate <=> 3-Phospho-D-glycerate (R01518, EC 5.4.2.11, 5.4.2.12). Catalysed by 2,3-bisphosphoglycerate-independent phosphoglycerate mutase: HETIRDRAFT_30301; 2,3-bisphosphoglycerate-dependent phosphoglycerate mutase: HETIRDRAFT_308843, HETIRDRAFT_427051.
Step 9: 2-Phospho-D-glycerate <=> Phosphoenolpyruvate. 2-Phospho-D-glycerate <=> Phosphoenolpyruvate + H2O (R00658, EC 4.2.1.11). Catalysed by enolase 1/2/3: HETIRDRAFT_406576.
Step 10: Phosphoenolpyruvate <=> Pyruvate. ATP + Pyruvate <=> ADP + Phosphoenolpyruvate (R00200, EC 2.7.1.40). Catalysed by pyruvate kinase: HETIRDRAFT_407047.

[Leucine degradation, leucine => acetoacetate + acetyl-CoA (module M00036, complete in this genome)]
Step 1: L-Leucine <=> 4-Methyl-2-oxopentanoate. L-Leucine + 2-Oxoglutarate <=> 4-Methyl-2-oxopentanoate + L-Glutamate (R01090, EC 2.6.1.42). Catalysed by branched-chain amino acid aminotransferase: HETIRDRAFT_127040, HETIRDRAFT_479554, HETIRDRAFT_59609.
Step 2: 4-Methyl-2-oxopentanoate + Enzyme N6-(lipoyl)lysine => [Dihydrolipoyllysine-residue (2-methylpropanoyl)transferase] S-(3-methylbutanoyl)dihydrolipoyllysine. 4-Methyl-2-oxopentanoate + Thiamin diphosphate <=> 3-Methyl-1-hydroxybutyl-ThPP + CO2 (R07601, EC 1.2.4.4). Catalysed by 2-oxoisovalerate dehydrogenase E1 component subunit alpha: HETIRDRAFT_427068; 2-oxoisovalerate dehydrogenase E1 component subunit beta: HETIRDRAFT_380356. Then: 3-Methyl-1-hydroxybutyl-ThPP + Enzyme N6-(lipoyl)lysine <=> [Dihydrolipoyllysine-residue (2-methylpropanoyl)transferase] S-(3-methylbutanoyl)dihydrolipoyllysine + Thiamin diphosphate (R07602, EC 1.2.4.4). Catalysed by 2-oxoisovalerate dehydrogenase E1 component subunit alpha: HETIRDRAFT_427068; 2-oxoisovalerate dehydrogenase E1 component subunit beta: HETIRDRAFT_380356.
Step 3: [Dihydrolipoyllysine-residue (2-methylpropanoyl)transferase] S-(3-methylbutanoyl)dihydrolipoyllysine <=> 3-Methylbutanoyl-CoA + Enzyme N6-(dihydrolipoyl)lysine. 3-Methylbutanoyl-CoA + Enzyme N6-(dihydrolipoyl)lysine <=> CoA + [Dihydrolipoyllysine-residue (2-methylpropanoyl)transferase] S-(3-methylbutanoyl)dihydrolipoyllysine (R04097, EC 2.3.1.168). Catalysed by 2-oxoisovalerate dehydrogenase E2 component (dihydrolipoyl transacylase): HETIRDRAFT_325266.
Step 4: Enzyme N6-(dihydrolipoyl)lysine <=> Enzyme N6-(lipoyl)lysine. Reaction R07618 (HETIRDRAFT_440676), as in step 6 of module M00009.
Step 5: From the product of step 3: 3-Methylbutanoyl-CoA <=> 3-Methylcrotonyl-CoA. 3-Methylbutanoyl-CoA + FAD <=> 3-Methylcrotonyl-CoA + FADH2 (R04095, EC 1.3.8.4, 1.3.8.7). Catalysed by acyl-CoA dehydrogenase: HETIRDRAFT_381841; isovaleryl-CoA dehydrogenase: HETIRDRAFT_432635.
Step 6: 3-Methylcrotonyl-CoA <=> 3-Methylglutaconyl-CoA. ATP + 3-Methylcrotonyl-CoA + HCO3- <=> ADP + Orthophosphate + 3-Methylglutaconyl-CoA (R04138, EC 6.4.1.4). Catalysed by 3-methylcrotonyl-CoA carboxylase alpha subunit: HETIRDRAFT_305347; 3-methylcrotonyl-CoA carboxylase beta subunit: HETIRDRAFT_443837.
Step 7: 3-Methylglutaconyl-CoA <=> (S)-3-Hydroxy-3-methylglutaryl-CoA. (S)-3-Hydroxy-3-methylglutaryl-CoA <=> 3-Methylglutaconyl-CoA + H2O (R02085, EC 4.2.1.18). Catalysed by methylglutaconyl-CoA hydratase: HETIRDRAFT_415527.
Step 8: (S)-3-Hydroxy-3-methylglutaryl-CoA <=> Acetoacetate. (S)-3-Hydroxy-3-methylglutaryl-CoA <=> Acetyl-CoA + Acetoacetate (R01360, EC 4.1.3.4). Catalysed by hydroxymethylglutaryl-CoA lyase: HETIRDRAFT_327415.

[Adenine ribonucleotide degradation, AMP => Urate (module M00958, complete in this genome)]
Step 1: AMP <=> IMP. AMP + H2O <=> IMP + Ammonia (R00181, EC 3.5.4.6). Catalysed by AMP deaminase: HETIRDRAFT_475429, HETIRDRAFT_475471.
Step 2: IMP <=> Inosine. IMP + H2O <=> Inosine + Orthophosphate (R01126, EC 3.1.3.5). Catalysed by 5'-nucleotidase: HETIRDRAFT_311242; 5'/3'-nucleotidase: HETIRDRAFT_443564.
Step 3: From the substrate of step 1: AMP <=> Adenosine. AMP + H2O <=> Adenosine + Orthophosphate (R00183, EC 3.1.3.5). Catalysed by 5'-nucleotidase: HETIRDRAFT_311242; 5'/3'-nucleotidase: HETIRDRAFT_443564.
Step 4: Adenosine <=> Inosine. Adenosine + H2O <=> Inosine + Ammonia (R01560, EC 3.5.4.4). Catalysed by adenosine deaminase CECR1: HETIRDRAFT_309109.
Step 5: Inosine <=> Hypoxanthine. Inosine + Orthophosphate <=> Hypoxanthine + alpha-D-Ribose 1-phosphate (R01863, EC 2.4.2.1). Catalysed by purine-nucleoside phosphorylase: HETIRDRAFT_156541.
Step 6: Hypoxanthine <=> Xanthine. Hypoxanthine + NAD+ + H2O <=> Xanthine + NADH + H+ (R01768, EC 1.17.1.4). Catalysed by xanthine dehydrogenase/oxidase: HETIRDRAFT_154846. Alternatively: Hypoxanthine + Oxygen + H2O <=> Xanthine + Hydrogen peroxide (R01769, EC 1.17.3.2). Catalysed by xanthine dehydrogenase/oxidase: HETIRDRAFT_154846.
Step 7: Xanthine <=> Urate. Xanthine + NAD+ + H2O <=> Urate + NADH + H+ (R02103, EC 1.17.1.4). Catalysed by xanthine dehydrogenase/oxidase: HETIRDRAFT_154846. Alternatively: Xanthine + H2O + Oxygen <=> Urate + Hydrogen peroxide (R02107, EC 1.17.3.2). Catalysed by xanthine dehydrogenase/oxidase: HETIRDRAFT_154846.

[Deoxyribonucleotide biosynthesis, ADP/GDP/CDP/UDP => dATP/dGTP/dCTP/dUTP (module M00053, complete in this genome)]
Step 1: ADP <=> dADP. dADP + Thioredoxin disulfide + H2O <=> Thioredoxin + ADP (R02017, EC 1.17.4.1). Catalysed by ribonucleoside-diphosphate reductase subunit M1: HETIRDRAFT_474917; ribonucleoside-diphosphate reductase subunit M2: HETIRDRAFT_123979, HETIRDRAFT_458167.
Step 2: dADP <=> dATP. ATP + dADP <=> ADP + dATP (R01137, EC 2.7.4.6). Catalysed by nucleoside-diphosphate kinase: HETIRDRAFT_470594.
Step 3: New starting compound: GDP <=> dGDP. dGDP + Thioredoxin disulfide + H2O <=> GDP + Thioredoxin (R02019, EC 1.17.4.1). Catalysed by ribonucleoside-diphosphate reductase subunit M1: HETIRDRAFT_474917; ribonucleoside-diphosphate reductase subunit M2: HETIRDRAFT_123979, HETIRDRAFT_458167.
Step 4: dGDP <=> dGTP. ATP + dGDP <=> ADP + dGTP (R01857, EC 2.7.4.6). Catalysed by nucleoside-diphosphate kinase: HETIRDRAFT_470594.
Step 5: New starting compound: CDP <=> dCDP. dCDP + Thioredoxin disulfide + H2O <=> Thioredoxin + CDP (R02024, EC 1.17.4.1). Catalysed by ribonucleoside-diphosphate reductase subunit M1: HETIRDRAFT_474917; ribonucleoside-diphosphate reductase subunit M2: HETIRDRAFT_123979, HETIRDRAFT_458167.
Step 6: dCDP <=> dCTP. ATP + dCDP <=> ADP + dCTP (R02326, EC 2.7.4.6). Catalysed by nucleoside-diphosphate kinase: HETIRDRAFT_470594.
Step 7: New starting compound: UDP <=> dUDP. dUDP + Thioredoxin disulfide + H2O <=> Thioredoxin + UDP (R02018, EC 1.17.4.1). Catalysed by ribonucleoside-diphosphate reductase subunit M1: HETIRDRAFT_474917; ribonucleoside-diphosphate reductase subunit M2: HETIRDRAFT_123979, HETIRDRAFT_458167.
Step 8: dUDP <=> dUTP. ATP + dUDP <=> ADP + dUTP (R02331, EC 2.7.4.6). Catalysed by nucleoside-diphosphate kinase: HETIRDRAFT_470594.

[Gluconeogenesis, oxaloacetate => fructose-6P (module M00003, complete in this genome)]
Step 1: Oxaloacetate <=> Phosphoenolpyruvate. ATP + Oxaloacetate <=> ADP + Phosphoenolpyruvate + CO2 (R00341, EC 4.1.1.49). Catalysed by phosphoenolpyruvate carboxykinase (ATP): HETIRDRAFT_440295.
Step 2: Phosphoenolpyruvate <=> 2-Phospho-D-glycerate. Reaction R00658 (HETIRDRAFT_406576), as in step 9 of module M00001.
Step 3: 2-Phospho-D-glycerate <=> 3-Phospho-D-glycerate. Reaction R01518 (HETIRDRAFT_30301, HETIRDRAFT_308843, HETIRDRAFT_427051), as in step 8 of module M00001.
Step 4: 3-Phospho-D-glycerate <=> 3-Phospho-D-glyceroyl phosphate. Reaction R01512 (HETIRDRAFT_407577), as in step 7 of module M00001.
Step 5: 3-Phospho-D-glyceroyl phosphate <=> D-Glyceraldehyde 3-phosphate. Reaction R01061 (gpd), as in step 6 of module M00001.
Step 6: D-Glyceraldehyde 3-phosphate <=> Glycerone phosphate. Reaction R01015 (HETIRDRAFT_461226), as in step 5 of module M00001.
Step 7: Glycerone phosphate + D-Glyceraldehyde 3-phosphate <=> D-Fructose 1,6-bisphosphate. Reaction R01068 (HETIRDRAFT_317352, HETIRDRAFT_410210, HETIRDRAFT_453203), as in step 4 of module M00001.
Step 8: D-Fructose 1,6-bisphosphate <=> D-Fructose 6-phosphate. D-Fructose 1,6-bisphosphate + H2O <=> D-Fructose 6-phosphate + Orthophosphate (R00762, EC 3.1.3.11). Catalysed by fructose-1,6-bisphosphatase I: HETIRDRAFT_414892.

[Heme biosynthesis, animals and fungi, glycine => heme (module M00868, complete in this genome)]
Step 1: Glycine <=> 5-Aminolevulinate. Succinyl-CoA + Glycine <=> 5-Aminolevulinate + CoA + CO2 (R00830, EC 2.3.1.37). Catalysed by 5-aminolevulinate synthase: HETIRDRAFT_381754.
Step 2: 5-Aminolevulinate <=> Porphobilinogen. 2 5-Aminolevulinate <=> Porphobilinogen + 2 H2O (R00036, EC 4.2.1.24). Catalysed by porphobilinogen synthase: HETIRDRAFT_380498.
Step 3: Porphobilinogen <=> Hydroxymethylbilane. 4 Porphobilinogen + H2O <=> Hydroxymethylbilane + 4 Ammonia (R00084, EC 2.5.1.61). Catalysed by hydroxymethylbilane synthase: HETIRDRAFT_457145.
Step 4: Hydroxymethylbilane <=> Uroporphyrinogen III. Hydroxymethylbilane <=> Uroporphyrinogen III + H2O (R03165, EC 4.2.1.75). Catalysed by uroporphyrinogen-III synthase: HETIRDRAFT_322098.
Step 5: Uroporphyrinogen III <=> Coproporphyrinogen III. Uroporphyrinogen III <=> Coproporphyrinogen III + 4 CO2 (R03197, EC 4.1.1.37). Catalysed by uroporphyrinogen decarboxylase: HETIRDRAFT_381980.
Step 6: Coproporphyrinogen III <=> Protoporphyrinogen IX. Coproporphyrinogen III + Oxygen <=> Protoporphyrinogen IX + 2 CO2 + 2 H2O (R03220, EC 1.3.3.3). Catalysed by coproporphyrinogen III oxidase: HETIRDRAFT_409772.
Step 7: Protoporphyrinogen IX <=> Protoporphyrin. Protoporphyrinogen IX + 3 Oxygen <=> Protoporphyrin + 3 Hydrogen peroxide (R03222, EC 1.3.3.4). Catalysed by protoporphyrinogen/coproporphyrinogen III oxidase: HETIRDRAFT_479021.
Step 8: Protoporphyrin <=> Heme. Protoporphyrin + Fe2+ <=> Heme + 2 H+ (R00310, EC 4.98.1.1). Catalysed by protoporphyrin/coproporphyrin ferrochelatase: HETIRDRAFT_385801.

[Riboflavin biosynthesis, fungi, GTP => riboflavin/FMN/FAD (module M00911, complete in this genome)]
Step 1: GTP <=> 2,5-Diamino-6-(5-phospho-D-ribosylamino)pyrimidin-4(3H)-one. GTP + 4 H2O <=> Formate + 2,5-Diamino-6-(5-phospho-D-ribosylamino)pyrimidin-4(3H)-one + 2 Orthophosphate (R00425, EC 3.5.4.25). Catalysed by GTP cyclohydrolase II: HETIRDRAFT_62852.
Step 2: 2,5-Diamino-6-(5-phospho-D-ribosylamino)pyrimidin-4(3H)-one => 2,5-Diamino-6-(5-phospho-D-ribitylamino)pyrimidin-4(3H)-one. 2,5-Diamino-6-(5-phospho-D-ribosylamino)pyrimidin-4(3H)-one + NADH + H+ <=> 2,5-Diamino-6-(5-phospho-D-ribitylamino)pyrimidin-4(3H)-one + NAD+ (R09375, EC 1.1.1.302). Catalysed by 2,5-diamino-6-(ribosylamino)-4(3H)-pyrimidinone 5'-phosphate reductase: HETIRDRAFT_447382. Alternatively: 2,5-Diamino-6-(5-phospho-D-ribosylamino)pyrimidin-4(3H)-one + NADPH + H+ <=> 2,5-Diamino-6-(5-phospho-D-ribitylamino)pyrimidin-4(3H)-one + NADP+ (R09376, EC 1.1.1.302). Catalysed by 2,5-diamino-6-(ribosylamino)-4(3H)-pyrimidinone 5'-phosphate reductase: HETIRDRAFT_447382.
Step 3: 2,5-Diamino-6-(5-phospho-D-ribitylamino)pyrimidin-4(3H)-one <=> 5-Amino-6-(5'-phospho-D-ribitylamino)uracil. 2,5-Diamino-6-(5-phospho-D-ribitylamino)pyrimidin-4(3H)-one + H2O <=> 5-Amino-6-(5'-phospho-D-ribitylamino)uracil + Ammonia (R09377). Catalysed by tRNA pseudouridine32 synthase / 2,5-diamino-6-(5-phospho-D-ribitylamino)-pyrimidin-4(3H)-one deaminase: HETIRDRAFT_56935.
Step 4: 5-Amino-6-(5'-phospho-D-ribitylamino)uracil <=> 5-Amino-6-(1-D-ribitylamino)uracil. Reaction R07280.
Step 5: New starting compound: D-Ribulose 5-phosphate <=> L-3,4-Dihydroxybutan-2-one 4-phosphate. D-Ribulose 5-phosphate <=> L-3,4-Dihydroxybutan-2-one 4-phosphate + Formate (R07281, EC 4.1.99.12). Catalysed by 3,4-dihydroxy 2-butanone 4-phosphate synthase: HETIRDRAFT_387644.
Step 6: 5-Amino-6-(1-D-ribitylamino)uracil + L-3,4-Dihydroxybutan-2-one 4-phosphate <=> 6,7-Dimethyl-8-(D-ribityl)lumazine. 5-Amino-6-(1-D-ribitylamino)uracil + L-3,4-Dihydroxybutan-2-one 4-phosphate <=> 6,7-Dimethyl-8-(D-ribityl)lumazine + 2 H2O + Orthophosphate (R04457, EC 2.5.1.78). Catalysed by 6,7-dimethyl-8-ribityllumazine synthase: HETIRDRAFT_60144.
Step 7: 6,7-Dimethyl-8-(D-ribityl)lumazine <=> Riboflavin. 2 6,7-Dimethyl-8-(D-ribityl)lumazine <=> Riboflavin + 5-Amino-6-(1-D-ribitylamino)uracil (R00066, EC 2.5.1.9). Catalysed by riboflavin synthase: HETIRDRAFT_447731.
Step 8: Riboflavin <=> FMN. ATP + Riboflavin <=> ADP + FMN (R00549, EC 2.7.1.26). Catalysed by riboflavin kinase: HETIRDRAFT_415995.
Step 9: FMN <=> FAD. ATP + FMN <=> Diphosphate + FAD (R00161, EC 2.7.7.2). Catalysed by FAD synthetase: HETIRDRAFT_421399.

[Shikimate pathway, phosphoenolpyruvate + erythrose-4P => chorismate (module M00022, complete in this genome)]
Step 1: Phosphoenolpyruvate + D-Erythrose 4-phosphate <=> 2-Dehydro-3-deoxy-D-arabino-heptonate 7-phosphate. Phosphoenolpyruvate + D-Erythrose 4-phosphate + H2O <=> 2-Dehydro-3-deoxy-D-arabino-heptonate 7-phosphate + Orthophosphate (R01826, EC 2.5.1.54). Catalysed by 3-deoxy-7-phosphoheptulonate synthase: HETIRDRAFT_318732, HETIRDRAFT_387717, HETIRDRAFT_428267.
Step 2: 2-Dehydro-3-deoxy-D-arabino-heptonate 7-phosphate <=> 3-Dehydroquinate. 2-Dehydro-3-deoxy-D-arabino-heptonate 7-phosphate <=> 3-Dehydroquinate + Orthophosphate (R03083, EC 4.2.3.4). Catalysed by pentafunctional AROM polypeptide: HETIRDRAFT_331603.
Step 3: 3-Dehydroquinate <=> 3-Dehydroshikimate. 3-Dehydroquinate <=> 3-Dehydroshikimate + H2O (R03084, EC 4.2.1.10). Catalysed by pentafunctional AROM polypeptide: HETIRDRAFT_331603.
Step 4: 3-Dehydroshikimate <=> Shikimate. Shikimate + NADP+ <=> 3-Dehydroshikimate + NADPH + H+ (R02413, EC 1.1.1.25). Catalysed by pentafunctional AROM polypeptide: HETIRDRAFT_331603.
Step 5: Shikimate <=> Shikimate 3-phosphate. ATP + Shikimate <=> ADP + Shikimate 3-phosphate (R02412, EC 2.7.1.71). Catalysed by pentafunctional AROM polypeptide: HETIRDRAFT_331603.
Step 6: Shikimate 3-phosphate <=> 5-O-(1-Carboxyvinyl)-3-phosphoshikimate. Phosphoenolpyruvate + Shikimate 3-phosphate <=> Orthophosphate + 5-O-(1-Carboxyvinyl)-3-phosphoshikimate (R03460, EC 2.5.1.19). Catalysed by pentafunctional AROM polypeptide: HETIRDRAFT_331603.
Step 7: 5-O-(1-Carboxyvinyl)-3-phosphoshikimate <=> Chorismate. 5-O-(1-Carboxyvinyl)-3-phosphoshikimate <=> Chorismate + Orthophosphate (R01714, EC 4.2.3.5). Catalysed by chorismate synthase: HETIRDRAFT_309507.

[Ubiquinone biosynthesis, eukaryotes, 4-hydroxybenzoate + polyprenyl-PP => ubiquinone (module M00128, complete in this genome)]
Step 1: 4-Hydroxybenzoate + all-trans-Polyprenyl diphosphate <=> 4-Hydroxy-3-polyprenylbenzoate. all-trans-Polyprenyl diphosphate + 4-Hydroxybenzoate <=> 4-Hydroxy-3-polyprenylbenzoate + Diphosphate (R05000, EC 2.5.1.39). Catalysed by 4-hydroxybenzoate polyprenyltransferase: ppt2 (HETIRDRAFT_142593), ppt3 (HETIRDRAFT_37087), ppt1 (HETIRDRAFT_47794).
Step 2: 4-Hydroxy-3-polyprenylbenzoate <=> 3,4-Dihydroxy-5-polyprenylbenzoate. 4-Hydroxy-3-polyprenylbenzoate + 2 Reduced [2Fe-2S] ferredoxin + Oxygen + 2 H+ <=> 3,4-Dihydroxy-5-polyprenylbenzoate + 2 Oxidized [2Fe-2S] ferredoxin + H2O (R08770, EC 1.14.15.45). Catalysed by 4-hydroxy-3-polyprenylbenzoate 5-hydroxylase / 2-methoxy-6-polyprenylphenol 4-hydroxylase: HETIRDRAFT_478045.
Step 3: 3,4-Dihydroxy-5-polyprenylbenzoate <=> 3-Methoxy-4-hydroxy-5-polyprenylbenzoate. 3,4-Dihydroxy-5-polyprenylbenzoate + S-Adenosyl-L-methionine <=> 3-Methoxy-4-hydroxy-5-polyprenylbenzoate + S-Adenosyl-L-homocysteine (R08771, EC 2.1.1.114). Catalysed by polyprenyldihydroxybenzoate methyltransferase / 3-demethylubiquinol 3-O-methyltransferase: HETIRDRAFT_246380.
Step 4: 3-Methoxy-4-hydroxy-5-polyprenylbenzoate <=> 2-Polyprenyl-6-methoxyphenol. 3-Methoxy-4-hydroxy-5-polyprenylbenzoate <=> 2-Polyprenyl-6-methoxyphenol + CO2 (R08772, EC 4.1.1.130). Catalysed by 4-hydroxy-3-methoxy-5-polyprenylbenzoate decarboxylase: HETIRDRAFT_241029.
Step 5: 2-Polyprenyl-6-methoxyphenol <=> 2-Methoxy-6-all-trans-polyprenyl-1,4-benzoquinol. 2-Polyprenyl-6-methoxyphenol + 2 Reduced [2Fe-2S] ferredoxin + Oxygen + 2 H+ <=> 2-Methoxy-6-all-trans-polyprenyl-1,4-benzoquinol + 2 Oxidized [2Fe-2S] ferredoxin + H2O (R13426, EC 1.14.15.46). Catalysed by 4-hydroxy-3-polyprenylbenzoate 5-hydroxylase / 2-methoxy-6-polyprenylphenol 4-hydroxylase: HETIRDRAFT_478045.
Step 6: 2-Methoxy-6-all-trans-polyprenyl-1,4-benzoquinol <=> 5-Methoxy-2-methyl-3-(all-trans-polyprenyl)benzene-1,4-diol. S-Adenosyl-L-methionine + 2-Methoxy-6-all-trans-polyprenyl-1,4-benzoquinol <=> S-Adenosyl-L-homocysteine + 5-Methoxy-2-methyl-3-(all-trans-polyprenyl)benzene-1,4-diol (R09737, EC 2.1.1.201). Catalysed by 2-methoxy-6-polyprenyl-1,4-benzoquinol methylase: HETIRDRAFT_384250.
Step 7: 5-Methoxy-2-methyl-3-(all-trans-polyprenyl)benzene-1,4-diol => 2-Polyprenyl-3-methyl-6-methoxy-1,4-benzoquinone. Reaction R13456.
Step 8: 2-Polyprenyl-3-methyl-6-methoxy-1,4-benzoquinone <=> 2-Polyprenyl-3-methyl-5-hydroxy-6-methoxy-1,4-benzoquinone. 2-Polyprenyl-3-methyl-6-methoxy-1,4-benzoquinone + NADH + Oxygen <=> 2-Polyprenyl-3-methyl-5-hydroxy-6-methoxy-1,4-benzoquinone + NAD+ + H2O (R13408, EC 1.14.13.253). Catalysed by 3-demethoxyubiquinone 3-hydroxylase (NADH): HETIRDRAFT_432275.
Step 9: 2-Polyprenyl-3-methyl-5-hydroxy-6-methoxy-1,4-benzoquinone <=> Ubiquinone. 2-Polyprenyl-3-methyl-5-hydroxy-6-methoxy-1,4-benzoquinone + S-Adenosyl-L-methionine <=> Ubiquinone + S-Adenosyl-L-homocysteine (R08781, EC 2.1.1.64). Catalysed by polyprenyldihydroxybenzoate methyltransferase / 3-demethylubiquinol 3-O-methyltransferase: HETIRDRAFT_246380.

[Tryptophan biosynthesis, chorismate => tryptophan (module M00023, complete in this genome)]
Step 1: Chorismate <=> Anthranilate. Chorismate + Ammonia <=> Anthranilate + Pyruvate + H2O (R00985, EC 4.1.3.27). Catalysed by anthranilate synthase component I: HETIRDRAFT_154513; anthranilate synthase / indole-3-glycerol phosphate synthase / phosphoribosylanthranilate isomerase: HETIRDRAFT_423612. Alternatively: Chorismate + L-Glutamine <=> Anthranilate + Pyruvate + L-Glutamate (R00986, EC 4.1.3.27). Catalysed by anthranilate synthase component I: HETIRDRAFT_154513; anthranilate synthase / indole-3-glycerol phosphate synthase / phosphoribosylanthranilate isomerase: HETIRDRAFT_423612.
Step 2: Anthranilate <=> N-(5-Phospho-D-ribosyl)anthranilate. N-(5-Phospho-D-ribosyl)anthranilate + Diphosphate <=> Anthranilate + 5-Phospho-alpha-D-ribose 1-diphosphate (R01073, EC 2.4.2.18). Catalysed by anthranilate phosphoribosyltransferase: HETIRDRAFT_239495.
Step 3: N-(5-Phospho-D-ribosyl)anthranilate <=> 1-(2-Carboxyphenylamino)-1-deoxy-D-ribulose 5-phosphate (R03509, EC 5.3.1.24). Catalysed by anthranilate synthase / indole-3-glycerol phosphate synthase / phosphoribosylanthranilate isomerase: HETIRDRAFT_423612.
Step 4: 1-(2-Carboxyphenylamino)-1-deoxy-D-ribulose 5-phosphate <=> Indoleglycerol phosphate. 1-(2-Carboxyphenylamino)-1-deoxy-D-ribulose 5-phosphate <=> Indoleglycerol phosphate + CO2 + H2O (R03508, EC 4.1.1.48). Catalysed by anthranilate synthase / indole-3-glycerol phosphate synthase / phosphoribosylanthranilate isomerase: HETIRDRAFT_423612.
Step 5: Indoleglycerol phosphate <=> L-Tryptophan. L-Serine + Indoleglycerol phosphate <=> L-Tryptophan + D-Glyceraldehyde 3-phosphate + H2O (R02722, EC 4.2.1.20). Catalysed by tryptophan synthase: HETIRDRAFT_380406.

[Glyoxylate cycle (module M00012, complete in this genome)]
Step 1: Acetyl-CoA + Oxaloacetate <=> Citrate. Reaction R00351 (HETIRDRAFT_157258, HETIRDRAFT_450643, HETIRDRAFT_414778), as in step 1 of module M00009.
Step 2: Citrate <=> cis-Aconitate. Reaction R01325 (HETIRDRAFT_386589), as in step 2 of module M00009.
Step 3: cis-Aconitate <=> Isocitrate. Reaction R01900 (HETIRDRAFT_386589), as in step 2 of module M00009.
Step 4: Isocitrate <=> Glyoxylate. Isocitrate <=> Succinate + Glyoxylate (R00479, EC 4.1.3.1). Catalysed by isocitrate/methylisocitrate lyase: ICL2 (HETIRDRAFT_58807), ICL3 (HETIRDRAFT_65122).
Step 5: Acetyl-CoA + Glyoxylate <=> (S)-Malate. (S)-Malate + CoA <=> Acetyl-CoA + H2O + Glyoxylate (R00472, EC 2.3.3.9). Catalysed by malate synthase: HETIRDRAFT_427649.
Step 6: (S)-Malate <=> Oxaloacetate. Reaction R00342 (MDH1, MDH2), as in step 10 of module M00009.

[Threonine biosynthesis, aspartate => homoserine => threonine (module M00018, complete in this genome)]
Step 1: L-Aspartate <=> 4-Phospho-L-aspartate. ATP + L-Aspartate <=> ADP + 4-Phospho-L-aspartate (R00480, EC 2.7.2.4). Catalysed by aspartate kinase: HETIRDRAFT_481226.
Step 2: 4-Phospho-L-aspartate <=> L-Aspartate 4-semialdehyde. L-Aspartate 4-semialdehyde + Orthophosphate + NADP+ <=> 4-Phospho-L-aspartate + NADPH + H+ (R02291, EC 1.2.1.11). Catalysed by aspartate-semialdehyde dehydrogenase: HETIRDRAFT_155091.
Step 3: L-Aspartate 4-semialdehyde <=> L-Homoserine. L-Homoserine + NAD+ <=> L-Aspartate 4-semialdehyde + NADH + H+ (R01773, EC 1.1.1.3). Catalysed by homoserine dehydrogenase: HETIRDRAFT_148757. Alternatively: L-Homoserine + NADP+ <=> L-Aspartate 4-semialdehyde + NADPH + H+ (R01775, EC 1.1.1.3). Catalysed by homoserine dehydrogenase: HETIRDRAFT_148757.
Step 4: L-Homoserine <=> O-Phospho-L-homoserine. ATP + L-Homoserine <=> ADP + O-Phospho-L-homoserine (R01771, EC 2.7.1.39). Catalysed by homoserine kinase: HETIRDRAFT_239849.
Step 5: O-Phospho-L-homoserine <=> L-Threonine. O-Phospho-L-homoserine + H2O <=> L-Threonine + Orthophosphate (R01466, EC 4.2.3.1). Catalysed by threonine synthase: HETIRDRAFT_388853.

[Pyrimidine deoxyribonucleotide biosynthesis, UDP => dTTP (module M00938, complete in this genome)]
Step 1: UDP <=> dUDP. Reaction R02018 (HETIRDRAFT_474917, HETIRDRAFT_123979, HETIRDRAFT_458167), as in step 7 of module M00053.
Step 2: dUDP <=> dUTP. Reaction R02331 (HETIRDRAFT_470594), as in step 8 of module M00053.
Step 3: dUTP <=> dUMP. dUTP + H2O <=> dUMP + Diphosphate (R02100, EC 3.6.1.23). Catalysed by dUTP diphosphatase: HETIRDRAFT_425693.
Step 4: dUMP <=> dTMP. dUMP + 5,10-Methylenetetrahydrofolate <=> Dihydrofolate + dTMP (R02101, EC 2.1.1.45). Catalysed by thymidylate synthase: HETIRDRAFT_319510.
Step 5: dTMP <=> dTDP. ATP + dTMP <=> ADP + dTDP (R02094, EC 2.7.4.9). Catalysed by dTMP kinase: HETIRDRAFT_435632.
Step 6: dTDP <=> dTTP. ATP + dTDP <=> ADP + dTTP (R02093, EC 2.7.4.6). Catalysed by nucleoside-diphosphate kinase: HETIRDRAFT_470594.

[Guanine ribonucleotide biosynthesis, IMP => GDP,GTP (module M00050, complete in this genome)]
Step 1: IMP <=> Xanthosine 5'-phosphate. IMP + NAD+ + H2O <=> Xanthosine 5'-phosphate + NADH + H+ (R01130, EC 1.1.1.205). Catalysed by IMP dehydrogenase: HETIRDRAFT_439367.
Step 2: Xanthosine 5'-phosphate <=> GMP. ATP + Xanthosine 5'-phosphate + Ammonia <=> AMP + Diphosphate + GMP (R01230, EC 6.3.5.2). Catalysed by GMP synthase (glutamine-hydrolysing): HETIRDRAFT_444674. Alternatively: ATP + Xanthosine 5'-phosphate + L-Glutamine + H2O <=> AMP + Diphosphate + GMP + L-Glutamate (R01231, EC 6.3.5.2). Catalysed by GMP synthase (glutamine-hydrolysing): HETIRDRAFT_444674.
Step 3: GMP <=> GDP. ATP + GMP <=> ADP + GDP (R00332, EC 2.7.4.8). Catalysed by guanylate kinase: HETIRDRAFT_64215.
Step 4: GDP <=> GTP. ATP + GDP <=> ADP + GTP (R00330, EC 2.7.4.6). Catalysed by nucleoside-diphosphate kinase: HETIRDRAFT_470594.

[Pyrimidine ribonucleotide biosynthesis, UMP => UDP/UTP,CDP/CTP (module M00052, complete in this genome)]
Step 1: UMP <=> UDP. ATP + UMP <=> ADP + UDP (R00158, EC 2.7.4.14). Catalysed by UMP-CMP kinase: HETIRDRAFT_438339.
Step 2: UDP <=> UTP. ATP + UDP <=> ADP + UTP (R00156, EC 2.7.4.6). Catalysed by nucleoside-diphosphate kinase: HETIRDRAFT_470594.
Step 3: UTP <=> CTP. ATP + UTP + Ammonia <=> ADP + Orthophosphate + CTP (R00571, EC 6.3.4.2). Catalysed by CTP synthase: HETIRDRAFT_481272. Alternatively: ATP + UTP + L-Glutamine + H2O <=> ADP + Orthophosphate + CTP + L-Glutamate (R00573, EC 6.3.4.2). Catalysed by CTP synthase: HETIRDRAFT_481272.
Step 4: CTP <=> CDP. ATP + CDP <=> ADP + CTP (R00570, EC 2.7.4.6). Catalysed by nucleoside-diphosphate kinase: HETIRDRAFT_470594.

[C1-unit interconversion, eukaryotes (module M00141, complete in this genome)]
Step 1: Tetrahydrofolate <=> 5,10-Methylenetetrahydrofolate. 5,10-Methylenetetrahydrofolate + Glycine + H2O <=> Tetrahydrofolate + L-Serine (R00945, EC 2.1.2.1). Catalysed by glycine hydroxymethyltransferase: HETIRDRAFT_442258.
Step 2: 5,10-Methylenetetrahydrofolate <=> 5,10-Methenyltetrahydrofolate. 5,10-Methylenetetrahydrofolate + NADP+ <=> 5,10-Methenyltetrahydrofolate + NADPH (R01220, EC 1.5.1.5). Catalysed by methylenetetrahydrofolate dehydrogenase (NADP+) / methenyltetrahydrofolate cyclohydrolase / formyltetrahydrofolate synthetase: HETIRDRAFT_122342. Alternatively: 5,10-Methylenetetrahydrofolate + NAD+ <=> 5,10-Methenyltetrahydrofolate + NADH (R01218, EC 1.5.1.15). Catalysed by methylenetetrahydrofolate dehydrogenase (NAD+): HETIRDRAFT_449311.
Step 3: 5,10-Methenyltetrahydrofolate <=> 10-Formyltetrahydrofolate. 5,10-Methenyltetrahydrofolate + H2O <=> 10-Formyltetrahydrofolate + H+ (R01655, EC 3.5.4.9). Catalysed by methylenetetrahydrofolate dehydrogenase (NADP+) / methenyltetrahydrofolate cyclohydrolase / formyltetrahydrofolate synthetase: HETIRDRAFT_122342.
Step 4: 10-Formyltetrahydrofolate <=> Tetrahydrofolate. Tetrahydrofolate + Formate + ATP <=> ADP + Orthophosphate + 10-Formyltetrahydrofolate (R00943, EC 6.3.4.3). Catalysed by methylenetetrahydrofolate dehydrogenase (NADP+) / methenyltetrahydrofolate cyclohydrolase / formyltetrahydrofolate synthetase: HETIRDRAFT_122342.

[Biotin biosynthesis, pimeloyl-ACP/CoA => biotin (module M00123, complete in this genome)]
Step 1: Pimeloyl-[acyl-carrier protein] <=> 8-Amino-7-oxononanoate. Pimeloyl-[acyl-carrier protein] + L-Alanine <=> 8-Amino-7-oxononanoate + Acyl-carrier protein + CO2 (R10124, EC 2.3.1.47). Catalysed by 8-amino-7-oxononanoate synthase: HETIRDRAFT_245811, HETIRDRAFT_434979.
Step 2: New starting compound: Pimeloyl-CoA <=> 8-Amino-7-oxononanoate. Pimeloyl-CoA + L-Alanine <=> 8-Amino-7-oxononanoate + CoA + CO2 (R03210, EC 2.3.1.47). Catalysed by 8-amino-7-oxononanoate synthase: HETIRDRAFT_245811, HETIRDRAFT_434979.
